Cardiolipin Biosynthesis CL(20:3(8Z,11Z,14Z)/20:3(8Z,11Z,14Z)/20:3(8Z,11Z,14Z)/20:4(8Z,11Z,14Z,17Z)) (SMP0086697, PW087716)

Organism: Caenorhabditis elegans
Category: Metabolic

Reactions and transport:
1. NADH + Dihydroxyacetone phosphate + Hydrogen Ion => NAD + Glycerol 3-phosphate; enzyme: Glycerol-3-phosphate dehydrogenase [NAD(+)], cytoplasmic (gpdh-2)
2. Dihomo-gamma-Linolenoyl-CoA + Glycerol 3-phosphate => Coenzyme A + LPA(20:3(8Z,11Z,14Z)/0:0); enzyme: Probable glycerol-3-phosphate acyltransferase, mitochondrial (acl-6)
3. Dihomo-gamma-Linolenoyl-CoA + LPA(20:3(8Z,11Z,14Z)/0:0) => Coenzyme A + PA(20:3(8Z,11Z,14Z)/20:3(8Z,11Z,14Z)); enzyme: Putative 1-acyl-sn-glycerol-3-phosphate acyltransferase acl-1 (acl-1)
4. Transport: PA(20:3(8Z,11Z,14Z)/20:3(8Z,11Z,14Z)) [Mitochondrial Outer Membrane] => PA(20:3(8Z,11Z,14Z)/20:3(8Z,11Z,14Z)) [Mitochondrial Inner Membrane]
5. Cytidine triphosphate + PA(20:3(8Z,11Z,14Z)/20:3(8Z,11Z,14Z)) => CDP-DG(20:3(8Z,11Z,14Z)/20:3(8Z,11Z,14Z)) + Pyrophosphate; enzyme: Phosphatidate cytidylyltransferase (cdgs-1); EC 2.7.7.41
6. CDP-DG(20:3(8Z,11Z,14Z)/20:3(8Z,11Z,14Z)) + Glycerol 3-phosphate => Cytidine monophosphate + PGP(20:3(8Z,11Z,14Z)/20:3(8Z,11Z,14Z)); enzyme: CDP-diacylglycerol--glycerol-3-phosphate 3-phosphatidyltransferase (pgs-1); EC 2.7.8.5
7. PGP(20:3(8Z,11Z,14Z)/20:3(8Z,11Z,14Z)) + Water => PG(20:3(8Z,11Z,14Z)/20:3(8Z,11Z,14Z)) + Phosphate; enzyme: Uncharacterized protein (F13D11.3)
8. CDP-DG(20:3(8Z,11Z,14Z)/20:4(8Z,11Z,14Z,17Z)) + PG(20:3(8Z,11Z,14Z)/20:3(8Z,11Z,14Z)) => CL(20:3(8Z,11Z,14Z)/20:3(8Z,11Z,14Z)/20:3(8Z,11Z,14Z)/20:4(8Z,11Z,14Z,17Z)) + Cytidine monophosphate; enzyme: Probable cardiolipin synthase (CMP-forming) (crls-1)

Linked pathways:
Glycolysis via Dihydroxyacetone phosphate

Proteins:
Probable glycerol-3-phosphate dehydrogenase 2 (gpdh-2, P34517); Probable cardiolipin synthase (CMP-forming) (crls-1, O01916); Uncharacterized protein (F13D11.3, Q19388); CDP-diacylglycerol--glycerol-3-phosphate 3-phosphatidyltransferase (pgs-1, Q9BL79); Phosphatidate cytidylyltransferase (cdgs-1, P53439); Putative 1-acyl-sn-glycerol-3-phosphate acyltransferase acl-1 (acl-1, Q93841); Probable glycerol-3-phosphate acyltransferase, mitochondrial (acl-6, Q22949)

Metabolites:
CDP-DG(20:3(8Z,11Z,14Z)/20:3(8Z,11Z,14Z)); CDP-DG(20:3(8Z,11Z,14Z)/20:4(8Z,11Z,14Z,17Z)); CL(20:3(8Z,11Z,14Z)/20:3(8Z,11Z,14Z)/20:3(8Z,11Z,14Z)/20:4(8Z,11Z,14Z,17Z)); Coenzyme A; Cytidine monophosphate; Cytidine triphosphate; Dihomo-gamma-Linolenoyl-CoA; Dihydroxyacetone phosphate; Glycerol 3-phosphate; Hydrogen Ion; LPA(20:3(8Z,11Z,14Z)/0:0); NAD; NADH; PA(20:3(8Z,11Z,14Z)/20:3(8Z,11Z,14Z)); PG(20:3(8Z,11Z,14Z)/20:3(8Z,11Z,14Z)); PGP(20:3(8Z,11Z,14Z)/20:3(8Z,11Z,14Z)); Phosphate; Pyrophosphate; Water

Description:
Cardiolipin (CL) is an important component of the inner mitochondrial membrane where it constitutes about 20% of the total lipid composition. It is essential for the optimal function of numerous enzymes that are involved in mitochondrial energy metabolism (Wikipedia). Cardiolipin biosynthesis occurs mainly in the mitochondria, but there also exists an alternative synthesis route for CDP-diacylglycerol that takes place in the endoplasmic reticulum. This second route may supplement this pathway. All membrane-localized enzymes are coloured dark green in the image. First, dihydroxyacetone phosphate (or glycerone phosphate) from glycolysis is used by the cytosolic enzyme glycerol-3-phosphate dehydrogenase [NAD(+)] to synthesize sn-glycerol 3-phosphate. Second, the mitochondrial outer membrane enzyme glycerol-3-phosphate acyltransferase esterifies an acyl-group to the sn-1 position of sn-glycerol 3-phosphate to form 1-acyl-sn-glycerol 3-phosphate (lysophosphatidic acid or LPA). Third, the enzyme 1-acyl-sn-glycerol-3-phosphate acyltransferase converts LPA into phosphatidic acid (PA or 1,2-diacyl-sn-glycerol 3-phosphate) by esterifying an acyl-group to the sn-2 position of the glycerol backbone. PA is then transferred to the inner mitochondrial membrane to continue cardiolipin synthesis. Fourth, magnesium-dependent phosphatidate cytidylyltransferase catalyzes the conversion of PA into CDP-diacylglycerol. Fifth, CDP-diacylglycerol--glycerol-3-phosphate 3-phosphatidyltransferase synthesizes phosphatidylglycerophosphate (PGP). Sixth, phosphatidylglycerophosphatase and protein-tyrosine phosphatase dephosphorylates PGP to form phosphatidylglycerol (PG). Last, cardiolipin synthase catalyzes the synthesis of cardiolipin by transferring a phosphatidyl group from a second CDP-diacylglycerol to PG.